The Consensus Genome-Scale Metabolic Model of Yeast (hongzhonglu/digital_cell_course): Sphingolipid metabolism
Organism: Saccharomyces cerevisiae S288C
71 reactions and 4 genes.

- H2O + mannosylinositol phosphorylceramide A (C24) => ceramide-1 (C24) + mannose-1D-myo-inositol 1-phosphate in the endoplasmic reticulum. IPS phospholipase C (EC 3.1.4.-), encoded by ISC1 [YER019W]. PMID 11006294, 18296751.
- ceramide-1 (C24) + H+ + NADPH + oxygen => ceramide-2 (C24) + H2O + NADP(+) in the endoplasmic reticulum. ceramide-1 hydroxylase (24C) (EC 1.-.-.-), encoded by SUR2 [YDR297W]. PMID 18296751, 9368039. MetaNetX MNXR126673.
- ceramide-2 (C24) + H+ + NADPH + oxygen => ceramide-3 (C24) + H2O + NADP(+) in the endoplasmic reticulum. ceramide-3 synthase (24C) (EC 1.-.-.-), encoded by SCS7 [YMR272C]. PMID 18296751, 9368039. MetaNetX MNXR126670.
- ceramide-3 (C24) + H+ + NADPH + oxygen => ceramide-4 (C24) + H2O + NADP(+) in the endoplasmic reticulum. ceramide-4 synthase (24C) (EC 1.-.-.-), encoded by SCS7 [YMR272C]. PMID 18296751, 9368039. MetaNetX MNXR126672.
- ceramide-1 (C24) + H+ + NADPH + oxygen => ceramide-2' (C24) + H2O + NADP(+) in the endoplasmic reticulum. ceramide-1 hydroxylase (24C) (EC 1.-.-.-), encoded by SCS7 [YMR272C]. PMID 18296751, 9368039. MetaNetX MNXR126668.
- H2O + mannosylinositol phosphorylceramide A (C26) => ceramide-1 (C26) + mannose-1D-myo-inositol 1-phosphate in the endoplasmic reticulum. IPS phospholipase C (EC 3.1.4.-), encoded by ISC1 [YER019W]. PMID 11006294, 18296751.
- ceramide-1 (C26) + H+ + NADPH + oxygen => ceramide-2 (C26) + H2O + NADP(+) in the endoplasmic reticulum. ceramide-1 hydroxylase (26C) (EC 1.-.-.-), encoded by SUR2 [YDR297W]. PMID 18296751, 9368039. MetaNetX MNXR126661.
- ceramide-2 (C26) + H+ + NADPH + oxygen => ceramide-3 (C26) + H2O + NADP(+) in the endoplasmic reticulum. ceramide-3 synthase (26C) (EC 1.-.-.-), encoded by SCS7 [YMR272C]. PMID 18296751, 9368039. MetaNetX MNXR126669.
- ceramide-3 (C26) + H+ + NADPH + oxygen => ceramide-4 (C26) + H2O + NADP(+) in the endoplasmic reticulum. ceramide-4 synthase (26C) (EC 1.-.-.-), encoded by SCS7 [YMR272C]. PMID 18296751, 9368039. MetaNetX MNXR126671.
- ceramide-1 (C26) + H+ + NADPH + oxygen => ceramide-2' (C26) + H2O + NADP(+) in the endoplasmic reticulum. ceramide-1 hydroxylase (26C) (EC 1.-.-.-), encoded by SCS7 [YMR272C]. PMID 18296751, 9368039. MetaNetX MNXR126662.
- H2O + mannosylinositol phosphorylceramide B' (C24) => ceramide-2' (C24) + mannose-1D-myo-inositol 1-phosphate in the endoplasmic reticulum. IPS phospholipase C (EC 3.1.4.-), encoded by ISC1 [YER019W]. PMID 11006294, 18296751.
- H2O + mannosylinositol phosphorylceramide B' (C26) => ceramide-2' (C26) + mannose-1D-myo-inositol 1-phosphate in the endoplasmic reticulum. IPS phospholipase C (EC 3.1.4.-), encoded by ISC1 [YER019W]. PMID 11006294, 18296751.
- H2O + mannosylinositol phosphorylceramide B (C24) => ceramide-2 (C24) + mannose-1D-myo-inositol 1-phosphate in the endoplasmic reticulum. IPS phospholipase C (EC 3.1.4.-), encoded by ISC1 [YER019W]. PMID 11006294, 18296751.
- H2O + mannosylinositol phosphorylceramide B (C26) => ceramide-2 (C26) + mannose-1D-myo-inositol 1-phosphate in the endoplasmic reticulum. IPS phospholipase C (EC 3.1.4.-), encoded by ISC1 [YER019W]. PMID 11006294, 18296751.
- H2O + mannosylinositol phosphorylceramide C (C24) => ceramide-3 (C24) + mannose-1D-myo-inositol 1-phosphate in the endoplasmic reticulum. IPS phospholipase C (EC 3.1.4.-), encoded by ISC1 [YER019W]. PMID 11006294, 18296751.
- H2O + mannosylinositol phosphorylceramide C (C26) => ceramide-3 (C26) + mannose-1D-myo-inositol 1-phosphate in the endoplasmic reticulum. IPS phospholipase C (EC 3.1.4.-), encoded by ISC1 [YER019W]. PMID 11006294, 18296751.
- H2O + mannosylinositol phosphorylceramide D (C24) => ceramide-4 (C24) + mannose-1D-myo-inositol 1-phosphate in the endoplasmic reticulum. IPS phospholipase C (EC 3.1.4.-), encoded by ISC1 [YER019W]. PMID 11006294, 18296751.
- H2O + mannosylinositol phosphorylceramide D (C26) => ceramide-4 (C26) + mannose-1D-myo-inositol 1-phosphate in the endoplasmic reticulum. IPS phospholipase C (EC 3.1.4.-), encoded by ISC1 [YER019W]. PMID 11006294, 18296751.
- H2O + inositol phosphomannosylinositol phosphoceramide A (C24) => ceramide-1 (C24) + mannose-(1D-myo-inositol 1-phosphate)2 in the endoplasmic reticulum. IPS phospholipase C (EC 3.1.4.-), encoded by ISC1 [YER019W]. PMID 11006294, 18296751.
- H2O + inositol phosphomannosylinositol phosphoceramide A (C26) => ceramide-1 (C26) + mannose-(1D-myo-inositol 1-phosphate)2 in the endoplasmic reticulum. IPS phospholipase C (EC 3.1.4.-), encoded by ISC1 [YER019W]. PMID 11006294, 18296751.
- H2O + inositol phosphomannosylinositol phosphoceramide B' (C24) => ceramide-2' (C24) + mannose-(1D-myo-inositol 1-phosphate)2 in the endoplasmic reticulum. IPS phospholipase C (EC 3.1.4.-), encoded by ISC1 [YER019W]. PMID 11006294, 18296751.
- H2O + inositol phosphomannosylinositol phosphoceramide B' (C26) => ceramide-2' (C26) + mannose-(1D-myo-inositol 1-phosphate)2 in the endoplasmic reticulum. IPS phospholipase C (EC 3.1.4.-), encoded by ISC1 [YER019W]. PMID 11006294, 18296751.
- H2O + inositol phosphomannosylinositol phosphoceramide B (C24) => ceramide-2 (C24) + mannose-(1D-myo-inositol 1-phosphate)2 in the endoplasmic reticulum. IPS phospholipase C (EC 3.1.4.-), encoded by ISC1 [YER019W]. PMID 11006294, 18296751.
- H2O + inositol phosphomannosylinositol phosphoceramide B (C26) => ceramide-2 (C26) + mannose-(1D-myo-inositol 1-phosphate)2 in the endoplasmic reticulum. IPS phospholipase C (EC 3.1.4.-), encoded by ISC1 [YER019W]. PMID 11006294, 18296751.
- H2O + inositol phosphomannosylinositol phosphoceramide C (C24) => ceramide-3 (C24) + mannose-(1D-myo-inositol 1-phosphate)2 in the endoplasmic reticulum. IPS phospholipase C (EC 3.1.4.-), encoded by ISC1 [YER019W]. PMID 11006294, 18296751.
- H2O + inositol phosphomannosylinositol phosphoceramide C (C26) => ceramide-3 (C26) + mannose-(1D-myo-inositol 1-phosphate)2 in the endoplasmic reticulum. IPS phospholipase C (EC 3.1.4.-), encoded by ISC1 [YER019W]. PMID 11006294, 18296751.
- H2O + inositol phosphomannosylinositol phosphoceramide D (C24) => ceramide-4 (C24) + mannose-(1D-myo-inositol 1-phosphate)2 in the endoplasmic reticulum. IPS phospholipase C (EC 3.1.4.-), encoded by ISC1 [YER019W]. PMID 11006294, 18296751.
- H2O + inositol phosphomannosylinositol phosphoceramide D (C26) => ceramide-4 (C26) + mannose-(1D-myo-inositol 1-phosphate)2 in the endoplasmic reticulum. IPS phospholipase C (EC 3.1.4.-), encoded by ISC1 [YER019W]. PMID 11006294, 18296751.
- H2O + inositol-P-ceramide A (C24) => 1D-myo-inositol 3-phosphate + ceramide-1 (C24) + 2 H+ in the mitochondrion. IPS phospholipase C (EC 3.1.4.-), encoded by ISC1 [YER019W]. PMID 17880915, 18296751. model.S(606,481) curated (PR #222)
- H2O + inositol-P-ceramide A (C26) => 1D-myo-inositol 3-phosphate + ceramide-1 (C26) + 2 H+ in the mitochondrion. IPS phospholipase C (EC 3.1.4.-), encoded by ISC1 [YER019W]. PMID 17880915, 18296751. model.S(606,482) curated (PR #222)
- H2O + inositol-P-ceramide B' (C24) => 1D-myo-inositol 3-phosphate + ceramide-2' (C24) + 2 H+ in the mitochondrion. IPS phospholipase C (EC 3.1.4.-), encoded by ISC1 [YER019W]. PMID 17880915, 18296751. model.S(606,483) curated (PR #222)
- H2O + inositol-P-ceramide B' (C26) => 1D-myo-inositol 3-phosphate + ceramide-2' (C26) + 2 H+ in the mitochondrion. IPS phospholipase C (EC 3.1.4.-), encoded by ISC1 [YER019W]. PMID 17880915, 18296751. model.S(606,484) curated (PR #222)
- H2O + inositol-P-ceramide B (C24) => 1D-myo-inositol 3-phosphate + ceramide-2 (C24) + 2 H+ in the mitochondrion. IPS phospholipase C (EC 3.1.4.-), encoded by ISC1 [YER019W]. PMID 17880915, 18296751. model.S(606,485) curated (PR #222)
- H2O + inositol-P-ceramide B (C26) => 1D-myo-inositol 3-phosphate + ceramide-2 (C26) + 2 H+ in the mitochondrion. IPS phospholipase C (EC 3.1.4.-), encoded by ISC1 [YER019W]. PMID 17880915, 18296751. model.S(606,486) curated (PR #222)
- H2O + inositol-P-ceramide C (C24) => 1D-myo-inositol 3-phosphate + ceramide-3 (C24) + 2 H+ in the mitochondrion. IPS phospholipase C (EC 3.1.4.-), encoded by ISC1 [YER019W]. PMID 17880915, 18296751. model.S(606,487) curated (PR #222)
- H2O + inositol-P-ceramide C (C26) => 1D-myo-inositol 3-phosphate + ceramide-3 (C26) + 2 H+ in the mitochondrion. IPS phospholipase C (EC 3.1.4.-), encoded by ISC1 [YER019W]. PMID 17880915, 18296751. model.S(606,488) curated (PR #222)
- H2O + inositol-P-ceramide D (C24) => 1D-myo-inositol 3-phosphate + ceramide-4 (C24) + 2 H+ in the mitochondrion. IPS phospholipase C (EC 3.1.4.-), encoded by ISC1 [YER019W]. PMID 17880915, 18296751. model.S(606,489) curated (PR #222)
- H2O + inositol-P-ceramide D (C26) => 1D-myo-inositol 3-phosphate + ceramide-4 (C26) + 2 H+ in the mitochondrion. IPS phospholipase C (EC 3.1.4.-), encoded by ISC1 [YER019W]. PMID 17880915, 18296751. model.S(606,490) curated (PR #222)
- H2O + mannosylinositol phosphorylceramide A (C24) => ceramide-1 (C24) + mannose-1D-myo-inositol 1-phosphate in the mitochondrion. IPS phospholipase C (EC 3.1.4.-), encoded by ISC1 [YER019W]. PMID 17880915, 18296751.
- H2O + mannosylinositol phosphorylceramide A (C26) => ceramide-1 (C26) + mannose-1D-myo-inositol 1-phosphate in the mitochondrion. IPS phospholipase C (EC 3.1.4.-), encoded by ISC1 [YER019W]. PMID 17880915, 18296751.
- H2O + mannosylinositol phosphorylceramide B' (C24) => ceramide-2' (C24) + mannose-1D-myo-inositol 1-phosphate in the mitochondrion. IPS phospholipase C (EC 3.1.4.-), encoded by ISC1 [YER019W]. PMID 17880915, 18296751.
- H2O + mannosylinositol phosphorylceramide B' (C26) => ceramide-2' (C26) + mannose-1D-myo-inositol 1-phosphate in the mitochondrion. IPS phospholipase C (EC 3.1.4.-), encoded by ISC1 [YER019W]. PMID 17880915, 18296751.
- H2O + mannosylinositol phosphorylceramide B (C24) => ceramide-2 (C24) + mannose-1D-myo-inositol 1-phosphate in the mitochondrion. IPS phospholipase C (EC 3.1.4.-), encoded by ISC1 [YER019W]. PMID 17880915, 18296751.
- H2O + mannosylinositol phosphorylceramide B (C26) => ceramide-2 (C26) + mannose-1D-myo-inositol 1-phosphate in the mitochondrion. IPS phospholipase C (EC 3.1.4.-), encoded by ISC1 [YER019W]. PMID 17880915, 18296751.
- H2O + mannosylinositol phosphorylceramide C (C24) => ceramide-3 (C24) + mannose-1D-myo-inositol 1-phosphate in the mitochondrion. IPS phospholipase C (EC 3.1.4.-), encoded by ISC1 [YER019W]. PMID 17880915, 18296751.
- H2O + mannosylinositol phosphorylceramide C (C26) => ceramide-3 (C26) + mannose-1D-myo-inositol 1-phosphate in the mitochondrion. IPS phospholipase C (EC 3.1.4.-), encoded by ISC1 [YER019W]. PMID 17880915, 18296751.
- H2O + mannosylinositol phosphorylceramide D (C24) => ceramide-4 (C24) + mannose-1D-myo-inositol 1-phosphate in the mitochondrion. IPS phospholipase C (EC 3.1.4.-), encoded by ISC1 [YER019W]. PMID 17880915, 18296751.
- H2O + mannosylinositol phosphorylceramide D (C26) => ceramide-4 (C26) + mannose-1D-myo-inositol 1-phosphate in the mitochondrion. IPS phospholipase C (EC 3.1.4.-), encoded by ISC1 [YER019W]. PMID 17880915, 18296751.
- H2O + inositol phosphomannosylinositol phosphoceramide A (C24) => ceramide-1 (C24) + mannose-(1D-myo-inositol 1-phosphate)2 in the mitochondrion. IPS phospholipase C (EC 3.1.4.-), encoded by ISC1 [YER019W]. PMID 17880915, 18296751.
- H2O + inositol phosphomannosylinositol phosphoceramide A (C26) => ceramide-1 (C26) + mannose-(1D-myo-inositol 1-phosphate)2 in the mitochondrion. IPS phospholipase C (EC 3.1.4.-), encoded by ISC1 [YER019W]. PMID 17880915, 18296751.
- H2O + inositol phosphomannosylinositol phosphoceramide B' (C24) => ceramide-2' (C24) + mannose-(1D-myo-inositol 1-phosphate)2 in the mitochondrion. IPS phospholipase C (EC 3.1.4.-), encoded by ISC1 [YER019W]. PMID 17880915, 18296751.
- H2O + inositol phosphomannosylinositol phosphoceramide B' (C26) => ceramide-2' (C26) + mannose-(1D-myo-inositol 1-phosphate)2 in the mitochondrion. IPS phospholipase C (EC 3.1.4.-), encoded by ISC1 [YER019W]. PMID 17880915, 18296751.
- H2O + inositol phosphomannosylinositol phosphoceramide B (C24) => ceramide-2 (C24) + mannose-(1D-myo-inositol 1-phosphate)2 in the mitochondrion. IPS phospholipase C (EC 3.1.4.-), encoded by ISC1 [YER019W]. PMID 17880915, 18296751.
- H2O + inositol phosphomannosylinositol phosphoceramide B (C26) => ceramide-2 (C26) + mannose-(1D-myo-inositol 1-phosphate)2 in the mitochondrion. IPS phospholipase C (EC 3.1.4.-), encoded by ISC1 [YER019W]. PMID 17880915, 18296751.
- H2O + inositol phosphomannosylinositol phosphoceramide C (C24) => ceramide-3 (C24) + mannose-(1D-myo-inositol 1-phosphate)2 in the mitochondrion. IPS phospholipase C (EC 3.1.4.-), encoded by ISC1 [YER019W]. PMID 17880915, 18296751.
- H2O + inositol phosphomannosylinositol phosphoceramide C (C26) => ceramide-3 (C26) + mannose-(1D-myo-inositol 1-phosphate)2 in the mitochondrion. IPS phospholipase C (EC 3.1.4.-), encoded by ISC1 [YER019W]. PMID 17880915, 18296751.
- H2O + inositol phosphomannosylinositol phosphoceramide D (C24) => ceramide-4 (C24) + mannose-(1D-myo-inositol 1-phosphate)2 in the mitochondrion. IPS phospholipase C (EC 3.1.4.-), encoded by ISC1 [YER019W]. PMID 17880915, 18296751.
- H2O + inositol phosphomannosylinositol phosphoceramide D (C26) => ceramide-4 (C26) + mannose-(1D-myo-inositol 1-phosphate)2 in the mitochondrion. IPS phospholipase C (EC 3.1.4.-), encoded by ISC1 [YER019W]. PMID 17880915, 18296751.
- H2O + inositol-P-ceramide A (C24) => 1D-myo-inositol 1-phosphate + ceramide-1 (C24) + 2 H+ in the endoplasmic reticulum. IPS phospholipase C (EC 3.1.4.-), encoded by ISC1 [YER019W]. PMID 11006294, 18296751. model.S(602,511) curated (PR #222)
- H2O + inositol-P-ceramide A (C26) => 1D-myo-inositol 1-phosphate + ceramide-1 (C26) + 2 H+ in the endoplasmic reticulum. IPS phospholipase C (EC 3.1.4.-), encoded by ISC1 [YER019W]. PMID 11006294, 18296751. model.S(602,512) curated (PR #222)
- H2O + inositol-P-ceramide B' (C24) => 1D-myo-inositol 1-phosphate + ceramide-2' (C24) + 2 H+ in the endoplasmic reticulum. IPS phospholipase C (EC 3.1.4.-), encoded by ISC1 [YER019W]. PMID 11006294, 18296751. model.S(602,513) curated (PR #222)
- H2O + inositol-P-ceramide B' (C26) => 1D-myo-inositol 1-phosphate + ceramide-2' (C26) + 2 H+ in the endoplasmic reticulum. IPS phospholipase C (EC 3.1.4.-), encoded by ISC1 [YER019W]. PMID 11006294, 18296751. model.S(602,514) curated (PR #222)
- H2O + inositol-P-ceramide B (C24) => 1D-myo-inositol 1-phosphate + ceramide-2 (C24) + 2 H+ in the endoplasmic reticulum. IPS phospholipase C (EC 3.1.4.-), encoded by ISC1 [YER019W]. PMID 11006294, 18296751. model.S(602,515) curated (PR #222)
- H2O + inositol-P-ceramide B (C26) => 1D-myo-inositol 1-phosphate + ceramide-2 (C26) + 2 H+ in the endoplasmic reticulum. IPS phospholipase C (EC 3.1.4.-), encoded by ISC1 [YER019W]. PMID 11006294, 18296751. model.S(602,516) curated (PR #222)
- H2O + inositol-P-ceramide C (C24) => 1D-myo-inositol 1-phosphate + ceramide-3 (C24) + 2 H+ in the endoplasmic reticulum. IPS phospholipase C (EC 3.1.4.-), encoded by ISC1 [YER019W]. PMID 11006294, 18296751. model.S(602,517) curated (PR #222)
- H2O + inositol-P-ceramide C (C26) => 1D-myo-inositol 1-phosphate + ceramide-3 (C26) + 2 H+ in the endoplasmic reticulum. IPS phospholipase C (EC 3.1.4.-), encoded by ISC1 [YER019W]. PMID 11006294, 18296751. model.S(602,518) curated (PR #222)
- H2O + inositol-P-ceramide D (C24) => 1D-myo-inositol 1-phosphate + ceramide-4 (C24) + 2 H+ in the endoplasmic reticulum. IPS phospholipase C (EC 3.1.4.-), encoded by ISC1 [YER019W]. PMID 11006294, 18296751. model.S(602,519) curated (PR #222)
- H2O + inositol-P-ceramide D (C26) => 1D-myo-inositol 1-phosphate + ceramide-4 (C26) + 2 H+ in the endoplasmic reticulum. IPS phospholipase C (EC 3.1.4.-), encoded by ISC1 [YER019W]. PMID 11006294, 18296751. model.S(602,520) curated (PR #222)
- H+ + NADPH + oxygen + sphinganine => H2O + NADP(+) + phytosphingosine in the endoplasmic reticulum. phytosphingosine synthesis (EC 1.-.-.-), encoded by SUR2 [YDR297W]. PMID 18296751, 9368039. KEGG R06525; MetaNetX MNXR103263. MetaNetX ID curated (PR #220) | alternative MetaNetX ID MNXR110321 (PR #220)
- H2O + NAD + 2-Propynal <=> 2 H+ + NADH + Propynoate in the cytoplasm. 2-Propyn-1-al:NAD+ oxidoreductase (EC 1.2.1.3), encoded by HFD1 [YMR110C]. KEGG R02940; MetaNetX MNXR107839. added after new annotation (PR #142)
- H2O + NAD + 3alpha,7alpha-Dihydroxy-5beta-cholestan-26-al <=> 2 H+ + NADH + 3alpha,7alpha-Dihydroxy-5beta-cholestanate in the cytoplasm. 3alpha,7alpha-Dihydroxy-5beta-cholestan-26-al:NAD+ oxidoreductase (EC 1.2.1.3), encoded by HFD1 [YMR110C]. KEGG R04506; MetaNetX MNXR108934. added after new annotation (PR #142)

Genes: SUR2, SCS7, ISC1, HFD1